1341656.4 (emmamglass/PATHGENN): Nicotinate and nicotinamide metabolism
Organism: Francisella tularensis subsp. tularensis str. SCHU S4 substr. NR-28534
17 reactions and 17 genes.
The model file names no subsystems; reactions are grouped by the subsystem or pathway that their identifiers have in BiGG, VMH, KEGG or MetaCyc, so a group may be only a fragment of its pathway.
Gene identifiers with a prefix, such as ftl:FTL_0901, appear to be sequence matches in KEGG and can belong to other species.

reaction | equation | compartment | EC | gene rule | PMID
6-hydroxynicotinate 3-monooxygenase | 6-Hydroxynicotinate + NADH + O2 + 2 H+ => 2,5-Dihydroxypyridine + H2O + NAD + CO2 | cytosol | 1.14.13.114 | ftl:FTL_0901 | -
Nad(P)(+) Transhydrogenase (B-Specific) | NAD + NADPH <=> NADH + NADP | cytosol | 1.6.1.1, 1.6.1.2, 1.6.1.3 | ftu:FTT_0684c | -
NAD diphosphatase | H2O + NAD => AMP + 2 H+ + Nicotinamide ribonucleotide | cytosol | 3.6.1.22, 3.6.1.9 | mpa:MAP_3299c or sper:EW093_10120 | -
Nicotinamide-D-ribonucleotide amidohydrolase | Nicotinamide ribonucleotide + H2O <=> NH3 + Nicotinate ribonucleotide | cytosol | 3.5.1.42 | fmi:F0R74_01995 | -
Deamino-NAD+ nucleotidohydrolase | Deamido-NAD + H2O <=> AMP + 2 H+ + Nicotinate ribonucleotide | cytosol | 3.6.1.22, 3.6.1.9 | mpa:MAP_3299c or sper:EW093_10120 | -
Atp:Nicotinamide-Nucleotide Adenylyltransferase, Nucleus | ATP + Nicotinate ribonucleotide => PPi + Deamido-NAD | cytosol | 2.7.7.1, 2.7.7.18 | ftu:FTT_0386 or gdj:Gdia_1083 | -
Nad(+) Synthase (Glutamine-Hydrolysing) | H2O + ATP + L-Glutamine + Deamido-NAD => NAD + PPi + AMP + L-Glutamate + 2 H+ | cytosol | 6.3.5.1 | lhk:LHK_01269 | -
Nad(+) Synthetase | ATP + NH3 + Deamido-NAD => NAD + PPi + AMP + 2 H+ | cytosol | 6.3.1.5, 6.3.5.1 | ftu:FTT_1259 | -
Nicotinate Phosphoribosyltransferase | PPi + Nicotinate ribonucleotide <=> PRPP + Niacin | cytosol | 2.4.2.11 | aaxa:NCTC10138_01451 | -
Nicotinamide-D-Ribonucleotide:Diphosphate Phospho-Alpha-D-Ribosyltransferase | PRPP + Nicotinamide => PPi + Nicotinamide ribonucleotide | cytosol | 2.4.2.12 | ftu:FTT_1534c | -
Atp:Nicotinamide-Nucleotide Adenylyltransferase, Nucleus | ATP + Nicotinamide ribonucleotide <=> NAD + PPi | cytosol | 2.7.7.1, 2.7.7.18 | ftu:FTT_0386 or gdj:Gdia_1083 | -
Nicotinamidase | Nicotinamide + H2O <=> Niacin + NH3 | cytosol | 3.5.1.19, 3.5.1.4 | ave:Arcve_0872 or saf:SULAZ_0696 | -
Nicotinate D-ribonucleoside:orthophosphate ribosyltransferase | Nicotinate D-ribonucleoside + Phosphate <=> H+ + Niacin + Ribose 1-phosphate | cytosol | 2.4.2.1 | ftu:FTT_0766 | -
N-Ribosylnicotinamide:orthophosphate ribosyltransferase | N-Ribosylnicotinamide + Phosphate <=> H+ + Nicotinamide + Ribose 1-phosphate | cytosol | 2.4.2.1 | ftu:FTT_0766 | -
L-Aspartate Oxidase | O2 + L-Aspartate => Iminoaspartate + H2O2 | cytosol | 1.4.3.16 | ftu:FTT_1467c | -
Quinolinate Synthase | Glycerone-phosphate + Iminoaspartate => 2 H2O + Phosphate + H+ + Quinolinate | cytosol | 2.5.1.72 | ftu:FTT_1469c | -
Rxnbwi-19.X | ATP + NAD <=> NADP + ADP + H+ | cytosol | 2.7.1.23 | ftu:FTT_1432c | -

Genes: ftl:FTL_0901, ave:Arcve_0872, saf:SULAZ_0696, ftu:FTT_0684c, fmi:F0R74_01995, mpa:MAP_3299c, sper:EW093_10120, ftu:FTT_1467c, ftu:FTT_0386, gdj:Gdia_1083, ftu:FTT_1534c, lhk:LHK_01269, ftu:FTT_1432c, aaxa:NCTC10138_01451, ftu:FTT_1259, ftu:FTT_1469c, ftu:FTT_0766